One subsystem of AAA027M14 (joshamilton/Hamilton_acI_2017), a genome-scale metabolic model of an organism or community that the file does not name: 5 reactions and 6 genes.
The model file names no subsystems; reactions are grouped by the subsystem or pathway that their identifiers have in BiGG, VMH, KEGG or MetaCyc, so a group may be only a fragment of its pathway.

1. S-(2-Hydroxyacyl)glutathione hydrolase, EC 3.1.2.6
   (R)-S-Lactoylglutathione => GSH + D-Lactate  (cytosol)
   Genes: AAA027M14_CDS_1416

2. (S)-Malate:NADP+ oxidoreductase(oxaloacetate-decarboxylating), EC 1.1.1.40
   L-Malate => Pyruvate  (cytosol)
   Genes: AAA027M14_CDS_854

3. (S)-Lactate:ferricytochrome-c 2-oxidoreductase, EC 1.1.2.3
   L-Lactate <=> Pyruvate  (cytosol)
   Genes: AAA027M14_CDS_1624

4. ATP:pyruvate,orthophosphate phosphotransferase, EC 2.7.9.1
   Pyruvate <=> Phosphoenolpyruvate  (cytosol)
   Genes: AAA027M14_CDS_1584 or AAA027M14_CDS_1116

5. Orthophosphate:oxaloacetate carboxyl-lyase (phosphorylating), EC 4.1.1.31
   Oxaloacetate <=> Phosphoenolpyruvate  (cytosol)
   Genes: AAA027M14_CDS_1237

Genes: AAA027M14_CDS_1416, AAA027M14_CDS_854, AAA027M14_CDS_1237, AAA027M14_CDS_1624, AAA027M14_CDS_1584, AAA027M14_CDS_1116

Subsystem: Pyruvate metabolism